Pathway: Pantothenate and CoA biosynthesis - Vibrio sp. B1Z05
KEGG pathway viq00770
Organism: Vibrio sp. B1Z05 (Prokaryotes > Bacteria > other Gammaproteobacteria > Vibrio)
Genes are placed on KEGG's reference pathway by orthology. The organism may not use every step.
Only part of this genome's gene assignments is listed here.
Class: Metabolism > Metabolism of cofactors and vitamins

Reactions
  3-Methyl-2-oxobutanoic acid => 2-Dehydropantoate. 5,10-Methylenetetrahydrofolate + 3-Methyl-2-oxobutanoic acid + H2O <=> Tetrahydrofolate + 2-Dehydropantoate (R01226, EC 2.1.2.11). Catalysed by 3-methyl-2-oxobutanoate hydroxymethyltransferase: panB (QV280_10300).
  Pyruvate => (S)-2-Acetolactate. (S)-2-Acetolactate + CO2 <=> 2 Pyruvate (R00226, EC 2.2.1.6). Catalysed by acetolactate synthase I/III small subunit: ilvN (QV280_01505).
  (S)-2-Acetolactate => (R)-2,3-Dihydroxy-3-methylbutanoate. (R)-2,3-Dihydroxy-3-methylbutanoate + NADP+ <=> (S)-2-Acetolactate + NADPH + H+ (R04439, EC 1.1.1.86). Catalysed by ketol-acid reductoisomerase: ilvC (QV280_12460).
